lane121s003995_shovill (franciscozorrilla/soil_auxo): Aromatic Compound degradation
Organism: an organism or community that the file does not name
4 reactions and 1 gene.
The model file names no subsystems; reactions are grouped by the subsystem or pathway that their identifiers have in BiGG, VMH, KEGG or MetaCyc, so a group may be only a fragment of its pathway.

reaction | equation | compartment | EC | gene rule | PMID
Benzoylsuccinyl-CoA thiolase | CoA + 4 H+ + O-Succinylbenzoyl-CoA <=> Benzoyl-CoA + Succinyl-CoA | cytosol | - | - | -
Succinyl:benzoate CoA transferase | Benzoate + 4 H+ + Succinyl-CoA <=> Benzoyl-CoA + Succinate | cytosol | - | - | -
Benzaldehyde dehydrogenase | Benzaldehyde + H2O + NAD+ <=> Benzoate + 2 H+ + NADH | cytosol | 1.2.1.28, 1.2.1.29 | contig00001_657 | -
4-hydroxybenzaldehyde dehydrogenase | 4-Hydroxybenzaldehyde + H2O + NAD+ <=> 4-Hydroxybenzoate + 2 H+ + NADH | cytosol | 1.2.1.28, 1.2.1.64 | contig00001_657 | -